CoA synthesis in Staphylococcus aureus M1450
Subsystem of AGORA2 Staphylococcus aureus M1450, a genome-scale metabolic model of Staphylococcus aureus M1450, version 2.01. It holds 11 reactions and 10 genes.

1. acyl-carrier protein synthase, EC 2.7.8.7
   apoprotein + CoA → acyl carrier protein + H+ + adenosine 3,5-bismonophosphate(4-)  (cytosol)
   Genes: U95_RS11995
   MetaNetX MNXR81542

2. 3-methyl-2-oxobutanoate hydroxymethyltransferase, EC 2.1.2.11
   3-methyl-2-oxobutanoate + H2O + 5,10-Methylenetetrahydrofolate → 2-Dehydropantoate + 5,6,7,8-Tetrahydrofolate  (cytosol)
   Genes: 1158493.3.2069.peg
   MetaNetX MNXR3626

3. 2-dehydropantoate 2-reductase, EC 1.1.1.169
   2-Dehydropantoate + H+ + NADPH → NADP+ + (R)-Pantoate  (cytosol)
   Genes: 1158493.3.1917.peg or 1158493.3.2070.peg

4. pantothenate synthase, EC 6.3.2.1
   beta-alanine + ATP + (R)-Pantoate → AMP + H+ + (R)-Pantothenate + Diphosphate  (cytosol)
   Genes: 1158493.3.2068.peg
   MetaNetX MNXR4088

5. Pantothenate Kinase, EC 2.7.1.33
   ATP + (R)-Pantothenate → D-4-Phosphopantothenate + ADP + H+  (cytosol)
   Genes: 1158493.3.1607_8.peg
   Rhea 16376; KEGG R03018; MetaNetX MNXR103050

6. Phosphopantothenate-Cysteine Ligase, EC 6.3.2.-, 6.3.2.5
   D-4-Phosphopantothenate + ATP + L-cysteine → N-((R)-4-Phosphopantothenoyl)-L-cysteine + AMP + H+ + Diphosphate  (cytosol)
   Genes: U95_RS07420
   Rhea 25159; KEGG R04230; MetaNetX MNXR103120

7. Phosphopantothenoylcysteine Decarboxylase, EC 4.1.1.36
   N-((R)-4-Phosphopantothenoyl)-L-cysteine + H+ → CO2 + Pantetheine 4-phosphate  (cytosol)
   Genes: 1158493.3.649.peg
   Rhea 16796; KEGG R03269; MetaNetX MNXR103098

8. Phosphopantetheine Adenylyltransferase (Ec 2.7.7.3)
   ATP + H+ + Pantetheine 4-phosphate → Dephospho-CoA + Diphosphate  (cytosol)
   Genes: 1158493.3.559_15.peg
   MetaNetX MNXR4514

9. Dephospho Coenzyme A Kinase, EC 2.7.1.24
   ATP + Dephospho-CoA → ADP + CoA + H+  (cytosol)
   Genes: 1158493.3.1120_12.peg
   Rhea 18248; KEGG R00130; MetaNetX MNXR97762

10. ATP:Pantothenate 4-Phosphotransferase, EC 2.7.1.33
   ATP + pantetheine ⇌ ADP + H+ + Pantetheine 4-phosphate  (cytosol)
   Genes: 1158493.3.1607_8.peg
   MetaNetX MNXR5843

11. (R)-4-Phosphopantothenate:L-Cysteine Ligase Ec:6.3.2.5
   D-4-Phosphopantothenate + CTP + L-cysteine → N-((R)-4-Phosphopantothenoyl)-L-cysteine + CMP + H+ + Diphosphate  (cytosol)
   Genes: 1158493.3.649.peg
   MetaNetX MNXR4400